# Biosynthesis of cofactors - Teleopsis dalmanni (Malaysian stalk-eyed fly)
KEGG pathway tda01240
Organism: Teleopsis dalmanni (Malaysian stalk-eyed fly) (Eukaryotes > Animals > Insects > Diptera)
Derived from the reference map by orthology, which does not show that the pathway is active here.
Class: Pathway map

Heme biosynthesis, animals and fungi, glycine => heme (module M00868, complete in this genome):
1. Glycine => 5-Aminolevulinate. Succinyl-CoA + Glycine <=> 5-Aminolevulinate + CoA + CO2 (R00830, EC 2.3.1.37). Catalysed by 5-aminolevulinate synthase: Alas (119678444).
2. 5-Aminolevulinate => Porphobilinogen. 2 5-Aminolevulinate <=> Porphobilinogen + 2 H2O (R00036, EC 4.2.1.24). Catalysed by porphobilinogen synthase: 119668473, 119668477, 119668936.
3. Porphobilinogen => Hydroxymethylbilane. 4 Porphobilinogen + H2O <=> Hydroxymethylbilane + 4 Ammonia (R00084, EC 2.5.1.61). Catalysed by hydroxymethylbilane synthase: l(3)02640 (119670154).
4. Hydroxymethylbilane => Uroporphyrinogen III. Hydroxymethylbilane <=> Uroporphyrinogen III + H2O (R03165, EC 4.2.1.75). Catalysed by uroporphyrinogen-III synthase: 119669382, 119669905.
5. Uroporphyrinogen III => Coproporphyrinogen III. Uroporphyrinogen III <=> Coproporphyrinogen III + 4 CO2 (R03197, EC 4.1.1.37). Catalysed by uroporphyrinogen decarboxylase: Urod (119677481), 119684502.
6. Coproporphyrinogen III => Protoporphyrinogen IX. Coproporphyrinogen III + Oxygen <=> Protoporphyrinogen IX + 2 CO2 + 2 H2O (R03220, EC 1.3.3.3). Catalysed by coproporphyrinogen III oxidase: Coprox (119690200).
7. Protoporphyrinogen IX => Protoporphyrin. Protoporphyrinogen IX + 3 Oxygen <=> Protoporphyrin + 3 Hydrogen peroxide (R03222, EC 1.3.3.4). Catalysed by protoporphyrinogen/coproporphyrinogen III oxidase: Ppox (119681988).
8. Protoporphyrin => Heme. Protoporphyrin + Fe2+ <=> Heme + 2 H+ (R00310, EC 4.98.1.1). Catalysed by protoporphyrin/coproporphyrin ferrochelatase: 119678143, 119678187.

Ubiquinone biosynthesis, eukaryotes, 4-hydroxybenzoate + polyprenyl-PP => ubiquinone (module M00128, complete in this genome):
1. 4-Hydroxybenzoate + all-trans-Polyprenyl diphosphate => 4-Hydroxy-3-polyprenylbenzoate. all-trans-Polyprenyl diphosphate + 4-Hydroxybenzoate <=> 4-Hydroxy-3-polyprenylbenzoate + Diphosphate (R05000, EC 2.5.1.39). Catalysed by 4-hydroxybenzoate polyprenyltransferase: 119677701, 119679191.
2. 4-Hydroxy-3-polyprenylbenzoate => 3,4-Dihydroxy-5-polyprenylbenzoate. 4-Hydroxy-3-polyprenylbenzoate + 2 Reduced [2Fe-2S] ferredoxin + Oxygen + 2 H+ <=> 3,4-Dihydroxy-5-polyprenylbenzoate + 2 Oxidized [2Fe-2S] ferredoxin + H2O (R08770, EC 1.14.15.45). Catalysed by 4-hydroxy-3-polyprenylbenzoate 5-hydroxylase / 2-methoxy-6-polyprenylphenol 4-hydroxylase: Coq6 (119689485).
3. 3,4-Dihydroxy-5-polyprenylbenzoate => 3-Methoxy-4-hydroxy-5-polyprenylbenzoate. 3,4-Dihydroxy-5-polyprenylbenzoate + S-Adenosyl-L-methionine <=> 3-Methoxy-4-hydroxy-5-polyprenylbenzoate + S-Adenosyl-L-homocysteine (R08771, EC 2.1.1.114). Catalysed by polyprenyldihydroxybenzoate methyltransferase / 3-demethylubiquinol 3-O-methyltransferase: Coq3 (119689974).
4. 3-Methoxy-4-hydroxy-5-polyprenylbenzoate => 2-Polyprenyl-6-methoxyphenol. 3-Methoxy-4-hydroxy-5-polyprenylbenzoate <=> 2-Polyprenyl-6-methoxyphenol + CO2 (R08772, EC 4.1.1.130). Catalysed by 4-hydroxy-3-methoxy-5-polyprenylbenzoate decarboxylase: 119668005, Coq4 (119668050).
5. 2-Polyprenyl-6-methoxyphenol => 2-Methoxy-6-all-trans-polyprenyl-1,4-benzoquinol. 2-Polyprenyl-6-methoxyphenol + 2 Reduced [2Fe-2S] ferredoxin + Oxygen + 2 H+ <=> 2-Methoxy-6-all-trans-polyprenyl-1,4-benzoquinol + 2 Oxidized [2Fe-2S] ferredoxin + H2O (R13426, EC 1.14.15.46). Catalysed by 4-hydroxy-3-polyprenylbenzoate 5-hydroxylase / 2-methoxy-6-polyprenylphenol 4-hydroxylase: Coq6.
6. 2-Methoxy-6-all-trans-polyprenyl-1,4-benzoquinol => 5-Methoxy-2-methyl-3-(all-trans-polyprenyl)benzene-1,4-diol. S-Adenosyl-L-methionine + 2-Methoxy-6-all-trans-polyprenyl-1,4-benzoquinol <=> S-Adenosyl-L-homocysteine + 5-Methoxy-2-methyl-3-(all-trans-polyprenyl)benzene-1,4-diol (R09737, EC 2.1.1.201). Catalysed by 2-methoxy-6-polyprenyl-1,4-benzoquinol methylase: 119666264, 119668830.
7. 5-Methoxy-2-methyl-3-(all-trans-polyprenyl)benzene-1,4-diol => 2-Polyprenyl-3-methyl-6-methoxy-1,4-benzoquinone. Reaction R13456. No gene is listed for this step.
8. 2-Polyprenyl-3-methyl-6-methoxy-1,4-benzoquinone => 2-Polyprenyl-3-methyl-5-hydroxy-6-methoxy-1,4-benzoquinone. 2-Polyprenyl-3-methyl-6-methoxy-1,4-benzoquinone + NADH + Oxygen <=> 2-Polyprenyl-3-methyl-5-hydroxy-6-methoxy-1,4-benzoquinone + NAD+ + H2O (R13408, EC 1.14.13.253). Catalysed by 3-demethoxyubiquinone 3-hydroxylase (NADH): Coq7 (119671885).
9. 2-Polyprenyl-3-methyl-5-hydroxy-6-methoxy-1,4-benzoquinone => Ubiquinone. 2-Polyprenyl-3-methyl-5-hydroxy-6-methoxy-1,4-benzoquinone + S-Adenosyl-L-methionine <=> Ubiquinone + S-Adenosyl-L-homocysteine (R08781, EC 2.1.1.64). Catalysed by polyprenyldihydroxybenzoate methyltransferase / 3-demethylubiquinol 3-O-methyltransferase: Coq3.

Adenine ribonucleotide biosynthesis, IMP => ADP,ATP (module M00049, complete in this genome):
1. IMP => N6-(1,2-Dicarboxyethyl)-AMP. GTP + IMP + L-Aspartate <=> GDP + Orthophosphate + N6-(1,2-Dicarboxyethyl)-AMP (R01135, EC 6.3.4.4). Catalysed by adenylosuccinate synthase: 119677063, Adss (119678255).
2. N6-(1,2-Dicarboxyethyl)-AMP => AMP. N6-(1,2-Dicarboxyethyl)-AMP <=> Fumarate + AMP (R01083, EC 4.3.2.2). Catalysed by adenylosuccinate lyase: 119683037, 119683109.
3. AMP => ADP. ATP + AMP <=> 2 ADP (R00127, EC 2.7.4.3). Catalysed by adenylate kinase: 119668166, 119668844, Ak2 (119679590); adenylate kinase: 119681604, 119682868. Alternatively: Nucleoside triphosphate + AMP <=> NDP + ADP (R00333, EC 2.7.4.10). Catalysed by nucleoside-triphosphate--adenylate kinase: 119675532, 119675534, Ak3 (119681476), 119683644.
4. ADP => ATP. ATP + NDP <=> ADP + Nucleoside triphosphate (R00331, EC 2.7.4.6). Catalysed by nucleoside-diphosphate kinase: 119663990, nmdyn-D6 (119671438), awd (119679162), nmdyn-D7 (119680850), 119684932.

Pyrimidine ribonucleotide biosynthesis, UMP => UDP/UTP,CDP/CTP (module M00052, complete in this genome):
1. UMP <=> UDP. ATP + UMP <=> ADP + UDP (R00158, EC 2.7.4.14). Catalysed by UMP-CMP kinase: Dak1 (119684110).
2. UDP <=> UTP. ATP + UDP <=> ADP + UTP (R00156, EC 2.7.4.6). Catalysed by nucleoside-diphosphate kinase: 119663990, nmdyn-D6, awd, nmdyn-D7, 119684932.
3. UTP => CTP. ATP + UTP + Ammonia <=> ADP + Orthophosphate + CTP (R00571, EC 6.3.4.2). Catalysed by CTP synthase: Ctps (119673267). Alternatively: ATP + UTP + L-Glutamine + H2O <=> ADP + Orthophosphate + CTP + L-Glutamate (R00573, EC 6.3.4.2). Catalysed by CTP synthase: Ctps.
4. CTP <=> CDP. ATP + CDP <=> ADP + CTP (R00570, EC 2.7.4.6). Catalysed by nucleoside-diphosphate kinase: 119663990, nmdyn-D6, awd, nmdyn-D7, 119684932.

C1-unit interconversion, eukaryotes (module M00141, complete in this genome):
1. Tetrahydrofolate => 5,10-Methylenetetrahydrofolate. 5,10-Methylenetetrahydrofolate + Glycine + H2O <=> Tetrahydrofolate + L-Serine (R00945, EC 2.1.2.1). Catalysed by glycine hydroxymethyltransferase: Shmt (119670802).
2. 5,10-Methylenetetrahydrofolate <=> 5,10-Methenyltetrahydrofolate. 5,10-Methylenetetrahydrofolate + NADP+ <=> 5,10-Methenyltetrahydrofolate + NADPH (R01220, EC 1.5.1.5). Catalysed by methylenetetrahydrofolate dehydrogenase (NADP+) / methenyltetrahydrofolate cyclohydrolase / formyltetrahydrofolate synthetase: pug (119682822). Alternatively: 5,10-Methylenetetrahydrofolate + NAD+ <=> 5,10-Methenyltetrahydrofolate + NADH (R01218, EC 1.5.1.15). Catalysed by methylenetetrahydrofolate dehydrogenase(NAD+) / 5,10-methenyltetrahydrofolate cyclohydrolase: 119682009, 119682010, 119683801.
3. 5,10-Methenyltetrahydrofolate <=> 10-Formyltetrahydrofolate. 5,10-Methenyltetrahydrofolate + H2O <=> 10-Formyltetrahydrofolate + H+ (R01655, EC 3.5.4.9). Catalysed by methylenetetrahydrofolate dehydrogenase (NADP+) / methenyltetrahydrofolate cyclohydrolase / formyltetrahydrofolate synthetase: pug; methylenetetrahydrofolate dehydrogenase(NAD+) / 5,10-methenyltetrahydrofolate cyclohydrolase: 119682009, 119682010, 119683801.
4. 10-Formyltetrahydrofolate => Tetrahydrofolate. Tetrahydrofolate + Formate + ATP <=> ADP + Orthophosphate + 10-Formyltetrahydrofolate (R00943, EC 6.3.4.3). Catalysed by methylenetetrahydrofolate dehydrogenase (NADP+) / methenyltetrahydrofolate cyclohydrolase / formyltetrahydrofolate synthetase: pug.

Coenzyme A biosynthesis, pantothenate => CoA (module M00120, complete in this genome):
1. Pantothenate => D-4'-Phosphopantothenate. ATP + Pantothenate <=> ADP + D-4'-Phosphopantothenate (R03018, EC 2.7.1.33). Catalysed by type II pantothenate kinase: 119672841, 119681133, 119681279, 119683952, 119687823.
2. D-4'-Phosphopantothenate => (R)-4'-Phosphopantothenoyl-L-cysteine. ATP + D-4'-Phosphopantothenate + L-Cysteine <=> AMP + Diphosphate + (R)-4'-Phosphopantothenoyl-L-cysteine (R04230, EC 6.3.2.51). Catalysed by phosphopantothenate---cysteine ligase (ATP): 119685583, 119685584.
3. (R)-4'-Phosphopantothenoyl-L-cysteine => Pantetheine 4'-phosphate. (R)-4'-Phosphopantothenoyl-L-cysteine <=> Pantetheine 4'-phosphate + CO2 (R03269, EC 4.1.1.36). Catalysed by phosphopantothenoylcysteine decarboxylase: Ppcdc (119677462).
4. Pantetheine 4'-phosphate => Dephospho-CoA. ATP + Pantetheine 4'-phosphate <=> Diphosphate + Dephospho-CoA (R03035, EC 2.7.7.3). Catalysed by phosphopantetheine adenylyltransferase / dephospho-CoA kinase: Ppat-Dpck (119680412).
5. Dephospho-CoA => CoA. ATP + Dephospho-CoA <=> ADP + CoA (R00130, EC 2.7.1.24). Catalysed by phosphopantetheine adenylyltransferase / dephospho-CoA kinase: Ppat-Dpck.

Lipoic acid biosynthesis, animals and bacteria, octanoyl-ACP => dihydrolipoyl-H => dihydrolipoyl-E2 (module M00883, complete in this genome):
1. Octanoyl-[acp] => [Glycine cleavage system H]-N6-octanoyl-L-lysine. Octanoyl-[acp] + Glycine cleavage system H <=> [Glycine cleavage system H]-N6-octanoyl-L-lysine + Acyl-carrier protein (R12428, EC 2.3.1.181). Catalysed by lipoyl(octanoyl) transferase 2: 119682342, 119682544.
2. [Glycine cleavage system H]-N6-octanoyl-L-lysine => Dihydrolipoylprotein. [Glycine cleavage system H]-N6-octanoyl-L-lysine + [Fe-S] cluster scaffold protein carrying a [4Fe-4S]2+ cluster + 2 S-Adenosyl-L-methionine + 2 Reduced [2Fe-2S] ferredoxin + 8 H+ <=> Dihydrolipoylprotein + [Fe-S] cluster scaffold protein + 2 Hydrogen sulfide + 4 Fe2+ + 2 L-Methionine + 2 5'-Deoxyadenosine + 2 Oxidized [2Fe-2S] ferredoxin (R12424, EC 2.8.1.8). Catalysed by lipoyl synthase: 119668304, 119668387.
3. Dihydrolipoylprotein => Enzyme N6-(dihydrolipoyl)lysine. Dihydrolipoylprotein + Lipoyl-carrier protein E2 <=> Glycine cleavage system H + Enzyme N6-(dihydrolipoyl)lysine (R12432, EC 2.3.1.204). Catalysed by lipoyltransferase 1: Lipt1 (119678141).

Glutathione biosynthesis, glutamate => glutathione (module M00118, complete in this genome):
1. L-Glutamate => gamma-L-Glutamyl-L-cysteine. ATP + L-Glutamate + L-Cysteine <=> ADP + Orthophosphate + gamma-L-Glutamyl-L-cysteine (R00894, EC 6.3.2.2). Catalysed by glutamate---cysteine ligase catalytic subunit: 119667101, 119670990; glutamate---cysteine ligase regulatory subunit: Gclm (119683897), 119684326.
2. gamma-L-Glutamyl-L-cysteine => Glutathione. ATP + gamma-L-Glutamyl-L-cysteine + Glycine <=> ADP + Orthophosphate + Glutathione (R00497, EC 6.3.2.3). Catalysed by glutathione synthase: 119671609.

De novo pyrimidine biosynthesis, glutamine (+ PRPP) => UMP (module M00051, partly present):
1. L-Glutamine => Carbamoyl phosphate. 2 ATP + L-Glutamine + HCO3- + H2O <=> 2 ADP + Orthophosphate + L-Glutamate + Carbamoyl phosphate (R00575, EC 6.3.5.5). Catalysed by carbamoyl-phosphate synthase / aspartate carbamoyltransferase / dihydroorotase: rudimentary (119671241).
2. Carbamoyl phosphate => N-Carbamoyl-L-aspartate. Carbamoyl phosphate + L-Aspartate <=> Orthophosphate + N-Carbamoyl-L-aspartate (R01397, EC 2.1.3.2). Catalysed by carbamoyl-phosphate synthase / aspartate carbamoyltransferase / dihydroorotase: rudimentary.
3. N-Carbamoyl-L-aspartate => (S)-Dihydroorotate. (S)-Dihydroorotate + H2O <=> N-Carbamoyl-L-aspartate (R01993, EC 3.5.2.3). Catalysed by carbamoyl-phosphate synthase / aspartate carbamoyltransferase / dihydroorotase: rudimentary.
4. (S)-Dihydroorotate => Orotate. (S)-Dihydroorotate + Quinone <=> Orotate + Hydroquinone (R01868, EC 1.3.5.2). Catalysed by dihydroorotate dehydrogenase: Dhod (119677598).
5. Orotate + 5-Phospho-alpha-D-ribose 1-diphosphate => Orotidine 5'-phosphate. Orotidine 5'-phosphate + Diphosphate <=> Orotate + 5-Phospho-alpha-D-ribose 1-diphosphate (R01870, EC 2.4.2.10). Catalysed by uridine monophosphate synthetase: 119665376, 119681004, 119681115, 119685602.
6. Orotidine 5'-phosphate => UMP. Orotidine 5'-phosphate <=> UMP + CO2 (R00965, EC 4.1.1.23). Catalysed by uridine monophosphate synthetase: 119665376, 119681004, 119681115, 119685602.

Heme biosynthesis, bacteria, glutamyl-tRNA => coproporphyrin III => heme (module M00926, partly present):
1. L-Glutamyl-tRNA(Glu) => (S)-4-Amino-5-oxopentanoate. Reaction R04109. No gene is listed for this step.
2. (S)-4-Amino-5-oxopentanoate => 5-Aminolevulinate. Reaction R02272. No gene is listed for this step.
3. 5-Aminolevulinate => Porphobilinogen. Reaction R00036 (119668473, 119668477, 119668936), as in step 2 of module M00868.
4. Porphobilinogen => Hydroxymethylbilane. Reaction R00084 (l(3)02640), as in step 3 of module M00868.
5. Hydroxymethylbilane => Uroporphyrinogen III. Reaction R03165 (119669382, 119669905), as in step 4 of module M00868.
6. Uroporphyrinogen III => Coproporphyrinogen III. Reaction R03197 (Urod, 119684502), as in step 5 of module M00868.
7. Coproporphyrinogen III => Coproporphyrin III. Coproporphyrinogen III + 3 Oxygen <=> Coproporphyrin III + 3 Hydrogen peroxide (R04178, EC 1.3.3.15). Catalysed by protoporphyrinogen/coproporphyrinogen III oxidase: Ppox.
8. Coproporphyrin III => Fe-coproporphyrin III. Fe-coproporphyrin III + 2 H+ <=> Coproporphyrin III + Fe2+ (R11329, EC 4.99.1.9). Catalysed by protoporphyrin/coproporphyrin ferrochelatase: 119678143, 119678187.
9. Fe-coproporphyrin III => Heme. Reaction R11522. No gene is listed for this step.

Ascorbate biosynthesis, animals, glucose-1P => ascorbate (module M00129, partly present):
1. D-Glucose 1-phosphate => UDP-glucose. UTP + D-Glucose 1-phosphate <=> Diphosphate + UDP-glucose (R00289, EC 2.7.7.9). Catalysed by UTP--glucose-1-phosphate uridylyltransferase: UGP (119673198).
2. UDP-glucose => UDP-glucuronate. UDP-glucose + H2O + 2 NAD+ <=> UDP-glucuronate + 2 NADH + 2 H+ (R00286, EC 1.1.1.22). Catalysed by UDPglucose 6-dehydrogenase: sgl (119668592).
3. UDP-glucuronate => beta-D-Glucuronoside. UDP-glucuronate + ROH <=> UDP + beta-D-Glucuronoside (R01383, EC 2.4.1.17). Catalysed by glucuronosyltransferase: 119662186, 119663041, 119663066, 119663247, 119666570, 119666571, 119666572, 119666574, 119667571, 119669656, Ugt36A1 (119669888), 119672486, 119674140, 119684972, Ugt301D1 (119689147), 119690017, 119690205, Ugt37C2 (119690275).
4. beta-D-Glucuronoside => D-Glucuronate. H2O + beta-D-Glucuronoside <=> D-Glucuronate + Alcohol (R01478, EC 3.2.1.31). Catalysed by beta-glucuronidase: 119677595, 119677596.
5. D-Glucuronate => L-Gulonate. L-Gulonate + NADP+ <=> D-Glucuronate + NADPH + H+ (R01481, EC 1.1.1.2). Catalysed by alcohol dehydrogenase (NADP+): 119677163, 119680248.
6. L-Gulonate => L-Gulono-1,4-lactone. Reaction R02933. No gene is listed for this step.
7. L-Gulono-1,4-lactone => Ascorbate. Reaction R03184 then R00647 or R10053. No gene is listed for this step.

Lipoic acid biosynthesis, plants and bacteria, octanoyl-ACP => dihydrolipoyl-E2/H (module M00881, partly present):
1. Octanoyl-[acp] => [Lipoyl-carrier protein E2]-N6-octanoyl-L-lysine. Octanoyl-[acp] + Lipoyl-carrier protein E2 <=> [Lipoyl-carrier protein E2]-N6-octanoyl-L-lysine + Acyl-carrier protein (R12427, EC 2.3.1.181). Catalysed by lipoyltransferase 1: Lipt1.
2. [Lipoyl-carrier protein E2]-N6-octanoyl-L-lysine => Enzyme N6-(dihydrolipoyl)lysine. [Lipoyl-carrier protein E2]-N6-octanoyl-L-lysine + [Fe-S] cluster scaffold protein carrying a [4Fe-4S]2+ cluster + 2 S-Adenosyl-L-methionine + 2 Reduced [2Fe-2S] ferredoxin + 8 H+ <=> Enzyme N6-(dihydrolipoyl)lysine + [Fe-S] cluster scaffold protein + 2 Hydrogen sulfide + 4 Fe2+ + 2 L-Methionine + 2 5'-Deoxyadenosine + 2 Oxidized [2Fe-2S] ferredoxin (R12423, EC 2.8.1.8). Catalysed by lipoyl synthase: 119668304, 119668387.
3. From the substrate of step 1: Octanoyl-[acp] => [Glycine cleavage system H]-N6-octanoyl-L-lysine. Reaction R12428 (119682342, 119682544), as in step 1 of module M00883.
4. [Glycine cleavage system H]-N6-octanoyl-L-lysine => Dihydrolipoylprotein. Reaction R12424 (119668304, 119668387), as in step 2 of module M00883.

Molybdenum cofactor biosynthesis, GTP => molybdenum cofactor (module M00880, partly present):
1. GTP => (8S)-3',8-Cyclo-7,8-dihydroguanosine 5'-triphosphate. GTP + S-Adenosyl-L-methionine + Reduced acceptor <=> (8S)-3',8-Cyclo-7,8-dihydroguanosine 5'-triphosphate + 5'-Deoxyadenosine + L-Methionine + Acceptor (R09394, EC 4.1.99.22). Catalysed by GTP 3',8-cyclase / cyclic pyranopterin monophosphate synthase: Mocs1 (119671328).
2. (8S)-3',8-Cyclo-7,8-dihydroguanosine 5'-triphosphate => Precursor Z. (8S)-3',8-Cyclo-7,8-dihydroguanosine 5'-triphosphate + H2O <=> Precursor Z + Diphosphate (R11372, EC 4.6.1.17). Catalysed by GTP 3',8-cyclase / cyclic pyranopterin monophosphate synthase: Mocs1.
3. Precursor Z => Molybdopterin. Reaction R09395. No gene is listed for this step.
4. Molybdopterin => Adenylated molybdopterin. ATP + Molybdopterin <=> Diphosphate + Adenylated molybdopterin (R09726, EC 2.7.7.75). Catalysed by gephyrin: cin (119669663).
5. Adenylated molybdopterin => Molybdoenzyme molybdenum cofactor. Adenylated molybdopterin + Molybdate <=> Molybdoenzyme molybdenum cofactor + AMP + H2O (R09735, EC 2.10.1.1). Catalysed by gephyrin: cin.

Further reactions:
L-Glutamate => L-Glutamyl-tRNA(Glu). tRNA(Glu) + L-Glutamate + ATP <=> L-Glutamyl-tRNA(Glu) + Diphosphate + AMP (R05578, EC 6.1.1.17). Catalysed by glutamyl-tRNA synthetase: GluRS-m (119668600); bifunctional glutamyl/prolyl-tRNA synthetase: 119683308, 119683309.
Malonyl-[acp] methyl ester => 3-Ketoglutaryl-[acp] methyl ester. Malonyl-[acp] methyl ester + Malonyl-[acyl-carrier protein] <=> 3-Ketoglutaryl-[acp] methyl ester + CO2 + Acyl-carrier protein (R10115, EC 2.3.1.179). Catalysed by 3-oxoacyl-[acyl-carrier-protein] synthase II: 119680640, 119685468.
3-Ketoglutaryl-[acp] methyl ester => 3-Hydroxyglutaryl-[acp] methyl ester. 3-Ketoglutaryl-[acp] methyl ester + NADPH + H+ <=> 3-Hydroxyglutaryl-[acp] methyl ester + NADP+ (R10116, EC 1.1.1.100). Catalysed by 3-oxoacyl-[acyl-carrier protein] reductase: 119664963.
Glutaryl-[acp] methyl ester => 3-Ketopimeloyl-[acp] methyl ester. Glutaryl-[acp] methyl ester + Malonyl-[acyl-carrier protein] <=> 3-Ketopimeloyl-[acp] methyl ester + CO2 + Acyl-carrier protein (R10119, EC 2.3.1.179). Catalysed by 3-oxoacyl-[acyl-carrier-protein] synthase II: 119680640, 119685468.
3-Ketopimeloyl-[acp] methyl ester => 3-Hydroxypimeloyl-[acp] methyl ester. 3-Ketopimeloyl-[acp] methyl ester + NADPH + H+ <=> 3-Hydroxypimeloyl-[acp] methyl ester + NADP+ (R10120, EC 1.1.1.100). Catalysed by 3-oxoacyl-[acyl-carrier protein] reductase: 119664963.
2,5-Diamino-6-(5-phospho-D-ribosylamino)pyrimidin-4(3H)-one => 5-Amino-6-(5'-phosphoribosylamino)uracil. 2,5-Diamino-6-(5-phospho-D-ribosylamino)pyrimidin-4(3H)-one + H2O <=> 5-Amino-6-(5'-phosphoribosylamino)uracil + Ammonia (R03459, EC 3.5.4.26). Catalysed by diaminohydroxyphosphoribosylaminopyrimidine deaminase / 5-amino-6-(5-phosphoribosylamino)uracil reductase: 119674168.
5-Amino-6-(5'-phosphoribosylamino)uracil => 5-Amino-6-(5'-phospho-D-ribitylamino)uracil. 5-Amino-6-(5'-phospho-D-ribitylamino)uracil + NADP+ <=> 5-Amino-6-(5'-phosphoribosylamino)uracil + NADPH + H+ (R03458, EC 1.1.1.193). Catalysed by diaminohydroxyphosphoribosylaminopyrimidine deaminase / 5-amino-6-(5-phosphoribosylamino)uracil reductase: 119674168.
Riboflavin => FMN. ATP + Riboflavin <=> ADP + FMN (R00549, EC 2.7.1.26). Catalysed by riboflavin kinase: 119677407, Rfk (119679728).
FMN => FAD. ATP + FMN <=> Diphosphate + FAD (R00161, EC 2.7.7.2). Catalysed by FAD synthetase: 119668784.
5-Methoxy-2-methyl-3-(all-trans-polyprenyl)benzene-1,4-diol => 3-Demethylubiquinol. 5-Methoxy-2-methyl-3-(all-trans-polyprenyl)benzene-1,4-diol + Reduced acceptor + Oxygen <=> 3-Demethylubiquinol + Acceptor + H2O (R12067, EC 1.14.99.60). Catalysed by 3-demethoxyubiquinol 3-hydroxylase: Coq7.
L-Kynurenine => 3-Hydroxy-L-kynurenine. L-Kynurenine + Oxygen + NADPH + H+ <=> 3-Hydroxy-L-kynurenine + NADP+ + H2O (R01960, EC 1.14.13.9). Catalysed by kynurenine 3-monooxygenase: cn (119679289).
Nicotinate D-ribonucleotide => Deamino-NAD+. ATP + Nicotinate D-ribonucleotide <=> Diphosphate + Deamino-NAD+ (R03005, EC 2.7.7.1, 2.7.7.18). Catalysed by nicotinamide mononucleotide adenylyltransferase: Nmnat (119681057).
Deamino-NAD+ => NAD+. ATP + Deamino-NAD+ + L-Glutamine + H2O <=> AMP + Diphosphate + NAD+ + L-Glutamate (R00257, EC 6.3.5.1). Catalysed by NAD+ synthase (glutamine-hydrolysing): 119664452, Nadsyn (119671496).
D-Fructose 6-phosphate => D-Mannose 6-phosphate. D-Mannose 6-phosphate <=> D-Fructose 6-phosphate (R00772, EC 5.3.1.8). Catalysed by mannose-6-phosphate isomerase: 119680274, 119681135, 119681983.
D-Mannose 6-phosphate <=> D-Mannose 1-phosphate (R01818, EC 5.4.2.8). Catalysed by phosphomannomutase: 119668053, 119668054.
D-Mannose 1-phosphate => GDP-mannose. GTP + D-Mannose 1-phosphate <=> Diphosphate + GDP-mannose (R00885, EC 2.7.7.13). Catalysed by mannose-1-phosphate guanylyltransferase: Gmppb (119675037), Gmppa (119682610).
Dihydropteroate => Dihydrofolate. ATP + Dihydropteroate + L-Glutamate <=> ADP + Orthophosphate + Dihydrofolate (R02237, EC 6.3.2.17). Catalysed by folylpolyglutamate synthase: Fpgs1 (119669067), 119670001.
Dihydrofolate <=> Tetrahydrofolate. Tetrahydrofolate + NAD+ <=> Dihydrofolate + NADH + H+ (R00936, EC 1.5.1.3). Catalysed by dihydrofolate reductase: Dhfr (119680815).
Dihydrofolate <=> Tetrahydrofolate. Tetrahydrofolate + NADP+ <=> Dihydrofolate + NADPH + H+ (R00939, EC 1.5.1.3). Catalysed by dihydrofolate reductase: Dhfr.
2-Oxo-3-hydroxy-4-phosphobutanoate <=> O-Phospho-4-hydroxy-L-threonine. O-Phospho-4-hydroxy-L-threonine + 2-Oxoglutarate <=> 2-Oxo-3-hydroxy-4-phosphobutanoate + L-Glutamate (R05085, EC 2.6.1.52). Catalysed by phosphoserine aminotransferase: 119680731.
Pyridoxine phosphate => Pyridoxal phosphate. Pyridoxine phosphate + Oxygen <=> Hydrogen peroxide + Pyridoxal phosphate (R00278, EC 1.4.3.5). Catalysed by pyridoxamine 5'-phosphate oxidase: 119685608, 119686253.
Thiamin monophosphate => Thiamine. Thiamin monophosphate + H2O <=> Thiamine + Orthophosphate (R02135, EC 3.1.3.1). Catalysed by alkaline phosphatase: 119663062, 119668429, Alp1 (119669093), 119669558, 119669567, 119671618, 119671619, 119673482, 119676831, 119680537, 119681013, 119681445, 119681448, 119681489, 119681594, 119681897, 119682338, 119682621, 119683116, Alp10 (119685941).
Thiamine => Thiamin diphosphate. ATP + Thiamine <=> AMP + Thiamin diphosphate (R00619, EC 2.7.6.2). Catalysed by thiamine pyrophosphokinase: 119673842, 119685839.
L-Valine <=> 3-Methyl-2-oxobutanoic acid. L-Valine + 2-Oxoglutarate <=> 3-Methyl-2-oxobutanoic acid + L-Glutamate (R01214, EC 2.6.1.42). Catalysed by branched-chain amino acid aminotransferase: 119664910, Bcat (119670985).
3-Aminopropanal => beta-Alanine. 3-Aminopropanal + NAD+ + H2O <=> beta-Alanine + NADH + H+ (R00904, EC 1.2.1.3). Catalysed by aldehyde dehydrogenase (NAD+): 119676470, 119681506, 119682048, 119685398, 119685399.
7,8-Dihydroneopterin 3'-triphosphate => 7,8-Dihydroneopterin. 7,8-Dihydroneopterin 3'-triphosphate + 3 H2O <=> 7,8-Dihydroneopterin + 3 Orthophosphate (R04620, EC 3.1.3.1). Catalysed by alkaline phosphatase: 119663062, 119668429, Alp1, 119669558, 119669567, 119671618, 119671619, 119673482, 119676831, 119680537, 119681013, 119681445, 119681448, 119681489, 119681594, 119681897, 119682338, 119682621, 119683116, Alp10.
Phylloquinol => Vitamin K1 epoxide. Gla protein + Vitamin K1 epoxide + H2O <=> Gla protein precursor + Phylloquinol + CO2 + Oxygen (R05144, EC 4.1.1.90). Catalysed by vitamin K-dependent gamma-carboxylase: 119679660, 119679680.
Vitamin K1 epoxide => Phylloquinone. Phylloquinone + Oxidized dithiothreitol + H2O <=> Vitamin K1 epoxide + Dithiothreitol (R03511, EC 1.17.4.4). Catalysed by vitamin-K-epoxide reductase (warfarin-sensitive): Vkor (119683711).
Heme => Heme O. Heme + H2O + trans,trans-Farnesyl diphosphate <=> Heme O + Diphosphate (R07411, EC 2.5.1.141). Catalysed by heme o synthase: Cox10 (119689483).
Heme O => Heme A. Heme O + H2O + 2 Acceptor <=> Heme A + 2 Reduced acceptor (R07412, EC 1.17.99.9). Catalysed by heme a synthase: 119679396, 119684123.
GTP => 7,8-Dihydroneopterin 3'-triphosphate. GTP + H2O <=> 7,8-Dihydroneopterin 3'-triphosphate + Formate (R00424, EC 3.5.4.16). Catalysed by GTP cyclohydrolase IA: 119674514, 119674515, Pu (119684527).
7,8-Dihydroneopterin 3'-triphosphate => 6-Pyruvoyltetrahydropterin. 7,8-Dihydroneopterin 3'-triphosphate <=> 6-Pyruvoyltetrahydropterin + Triphosphate (R04286, EC 4.2.3.12). Catalysed by 6-pyruvoyltetrahydropterin/6-carboxytetrahydropterin synthase: purple (119667127).
6-Pyruvoyltetrahydropterin => Tetrahydrobiopterin. Tetrahydrobiopterin + 2 NADP+ <=> 6-Pyruvoyltetrahydropterin + 2 NADPH + 2 H+ (R08208, EC 1.1.1.153). Catalysed by sepiapterin reductase: 119663321, 119663323, 119664132, 119665139, 119671279, 119671281, 119671282, 119671294, 119671340.
Menaquinol => 2,3-Epoxymenaquinone. 2,3-Epoxymenaquinone + Gla protein + H2O <=> Menaquinol + Gla protein precursor + CO2 + Oxygen (R09991, EC 4.1.1.90). Catalysed by vitamin K-dependent gamma-carboxylase: 119679660, 119679680.
2,3-Epoxymenaquinone => Menaquinone. 2,3-Epoxymenaquinone + Dithiothreitol <=> Menaquinone + Oxidized dithiothreitol + H2O (R09992, EC 1.17.4.4). Catalysed by vitamin-K-epoxide reductase (warfarin-sensitive): Vkor.
NAD+ => NADP+. ATP + NAD+ <=> ADP + NADP+ (R00104, EC 2.7.1.23). Catalysed by NAD+ kinase: 119673874, Nadk2 (119682207).
Dihydrofolate <=> Folate. Dihydrofolate + NAD+ <=> Folate + NADH + H+ (R02235, EC 1.5.1.3). Catalysed by dihydrofolate reductase: Dhfr.
Folate => Tetrahydrofolate. Tetrahydrofolate + 2 NAD+ <=> Folate + 2 NADH + 2 H+ (R00937, EC 1.5.1.3). Catalysed by dihydrofolate reductase: Dhfr.
Tetrahydrofolate <=> THF-L-glutamate. ATP + Tetrahydrofolate + L-Glutamate <=> ADP + Orthophosphate + THF-L-glutamate (R00942, EC 6.3.2.17). Catalysed by folylpolyglutamate synthase: Fpgs1, 119670001.
Folate => Tetrahydrofolate. Tetrahydrofolate + 2 NADP+ <=> Folate + 2 NADPH + 2 H+ (R00940, EC 1.5.1.3). Catalysed by dihydrofolate reductase: Dhfr.
Dihydrofolate <=> Folate. Dihydrofolate + NADP+ <=> Folate + NADPH + H+ (R02236, EC 1.5.1.3). Catalysed by dihydrofolate reductase: Dhfr.
Enzyme N6-(dihydrolipoyl)lysine <=> Enzyme N6-(lipoyl)lysine. Enzyme N6-(dihydrolipoyl)lysine + NAD+ <=> Enzyme N6-(lipoyl)lysine + NADH + H+ (R07618, EC 1.8.1.4). Catalysed by dihydrolipoyl dehydrogenase: 119668171, 119668234.
Pyridoxal <=> Pyridoxal phosphate. Pyridoxal phosphate + H2O <=> Pyridoxal + Orthophosphate (R00173, EC 3.1.3.74). Catalysed by pyridoxal phosphate phosphatase PHOSPHO2: 119669109, 119669241.
Pyridoxal <=> Pyridoxal phosphate. ATP + Pyridoxal <=> ADP + Pyridoxal phosphate (R00174, EC 2.7.1.35). Catalysed by pyridoxine kinase: 119668364, 119672948.
L-Methionine => S-Adenosyl-L-methionine. Orthophosphate + Diphosphate + S-Adenosyl-L-methionine <=> ATP + L-Methionine + H2O (R00177, EC 2.5.1.6). Catalysed by S-adenosylmethionine synthetase: 119669727, 119672358, 119672397, Sam-S (119687462).
Nicotinate => Nicotinate D-ribonucleotide. Nicotinate D-ribonucleotide + Diphosphate + ADP + Orthophosphate <=> Nicotinate + 5-Phospho-alpha-D-ribose 1-diphosphate + ATP + H2O + H+ (R01724, EC 6.3.4.21). Catalysed by nicotinate phosphoribosyltransferase: Naprt (119662307).
Pyridoxine <=> Pyridoxine phosphate. ATP + Pyridoxine <=> ADP + Pyridoxine phosphate (R01909, EC 2.7.1.35). Catalysed by pyridoxine kinase: 119668364, 119672948.
Pyridoxine <=> Pyridoxine phosphate. Pyridoxine + Orthophosphate <=> Pyridoxine phosphate + H2O (R01911, EC 3.1.3.74). Catalysed by pyridoxal phosphate phosphatase PHOSPHO2: 119669109, 119669241.
Retinol <=> Retinal. Retinol + NAD+ <=> Retinal + NADH + H+ (R02124, EC 1.1.1.105). Catalysed by all-trans-retinol dehydrogenase (NAD+): 119662016, 119662764, 119667266, Ldsdh1 (119670696), 119689072.
3-(4-Hydroxyphenyl)pyruvate => Homogentisate. 3-(4-Hydroxyphenyl)pyruvate + Oxygen <=> Homogentisate + CO2 (R02521, EC 1.13.11.27). Catalysed by 4-hydroxyphenylpyruvate dioxygenase: 119668479.
L-Cysteine => [Enzyme]-S-sulfanylcysteine. [Enzyme]-cysteine + L-Cysteine <=> [Enzyme]-S-sulfanylcysteine + L-Alanine (R07460, EC 2.8.1.7). Catalysed by cysteine desulfurase: Nfs1 (119689320).
7,8-Dihydrobiopterin => Tetrahydrobiopterin. Tetrahydrobiopterin + NADP+ <=> 7,8-Dihydrobiopterin + NADPH + H+ (R11765, EC 1.5.1.3). Catalysed by dihydrofolate reductase: Dhfr.
THF-polyglutamate <=> THF-polyglutamate. ATP + THF-polyglutamate(n) + L-Glutamate <=> ADP + Orthophosphate + THF-polyglutamate(n+1) (R04241, EC 6.3.2.17). Catalysed by folylpolyglutamate synthase: Fpgs1, 119670001.
THF-polyglutamate => Tetrahydrofolate. THF-polyglutamate + (n-1) H2O <=> Tetrahydrofolate + (n-1) L-Glutamate (R04242, EC 3.4.19.9). Catalysed by gamma-glutamyl hydrolase: 119664185.

Modules complete in this genome:
Ubiquinone biosynthesis, eukaryotes, 4-hydroxybenzoate + polyprenyl-PP => ubiquinone (M00128)
Adenine ribonucleotide biosynthesis, IMP => ADP,ATP (M00049)
Pyrimidine ribonucleotide biosynthesis, UMP => UDP/UTP,CDP/CTP (M00052)
C1-unit interconversion, eukaryotes (M00141)
Glutathione biosynthesis, glutamate => glutathione (M00118)
Coenzyme A biosynthesis, pantothenate => CoA (M00120)
Heme biosynthesis, animals and fungi, glycine => heme (M00868)
Tetrahydrobiopterin biosynthesis, GTP => BH4 (M00842)
Lipoic acid biosynthesis, eukaryotes, octanoyl-ACP => dihydrolipoyl-H (M00882)
Lipoic acid biosynthesis, animals and bacteria, octanoyl-ACP => dihydrolipoyl-H => dihydrolipoyl-E2 (M00883)
